The Consensus Genome-Scale Metabolic Model of Yeast (hongzhonglu/digital_cell_course): N-glycan biosynthesis
Organism: Saccharomyces cerevisiae S288C
10 reactions and 19 genes.

reaction | equation | compartment | EC | gene rule | PMID
alpha 1,2-mannosyltransferase | beta-D-mannosyldiacetylchitobiosyldiphosphodolichol + GDP-alpha-D-mannose + H+ → alpha-D-mannosyl-beta-D-mannosyldiacetylchitobiosyldiphosphodolichol + GDP | Golgi | 2.4.1.- | KTR4 [YBR199W] or KTR3 [YBR205W] or KRE2 [YDR483W] or YUR1 [YJL139C] or KTR2 [YKR061W] or KTR5 [YNL029C] or KTR1 [YOR099W] or KTR6 [YPL053C] | 14752117, 21623372, 8631921, 9020857
dolichyl-phosphate D-mannosyltransferase | dolichyl phosphate [cytoplasm] + GDP-alpha-D-mannose [cytoplasm] → dolichyl D-mannosyl phosphate [endoplasmic reticulum] + GDP [cytoplasm] + H+ [cytoplasm] | several | 2.4.1.83 | DPM1 [YPR183W] | -
dolichyl-phosphate-mannose--protein mannosyltransferase | dolichyl D-mannosyl phosphate → dolichyl phosphate + mannan | endoplasmic reticulum | 2.4.1.109 | (PMT2 [YAL023C] and PMT1 [YDL095W]) or PMT5 [YDL093W] or PMT4 [YJR143C] or PMT3 [YOR321W] | -
UDP-N-acetyl-D-glucosamine:dolichyl-phosphate N-acetyl-D-glucosamine phosphotransferase | dolichyl phosphate + UDP-N-acetyl-alpha-D-glucosamine ⇌ N-Acetyl-D-glucosaminyldiphosphodolichol + UMP | endoplasmic reticulum | 2.7.8.15 | ALG7 [YBR243C] | -
Alpha-1,2-mannosyltransferase ALG9 (EC 2.4.1.259) (EC 2.4.1.261) (Asparagine-linked glycosylation protein 9) (Dol-P-Man:Man(6)GlcNAc(2)-PP-Dol alpha-1,2-mannosyltransferase) (Dol-P-Man:Man(8)GlcNAc(2)-PP-Dol alpha-1,2-mannosyltransferase) | dolichyl D-mannosyl phosphate + G10595 ⇌ dolichyl phosphate + G10596 | endoplasmic reticulum | 2.4.1.259, 2.4.1.261 | ALG9 [YNL219C] | -
Alpha-1,2-mannosyltransferase ALG9 (EC 2.4.1.259) (EC 2.4.1.261) (Asparagine-linked glycosylation protein 9) (Dol-P-Man:Man(6)GlcNAc(2)-PP-Dol alpha-1,2-mannosyltransferase) (Dol-P-Man:Man(8)GlcNAc(2)-PP-Dol alpha-1,2-mannosyltransferase) | dolichyl D-mannosyl phosphate + G10597 ⇌ dolichyl phosphate + G00007 | endoplasmic reticulum | 2.4.1.259, 2.4.1.261 | ALG9 [YNL219C] | -
Dol-P-Man:Man(7)GlcNAc(2)-PP-Dol alpha-1,6-mannosyltransferase (EC 2.4.1.260) (Asparagine-linked glycosylation protein 12) (Dolichyl-P-Man:Man(7)GlcNAc(2)-PP-dolichyl-alpha-1,6-mannosyltransferase) (Extracellular mutant protein 39) (Mannosyltransferase ALG12) | dolichyl D-mannosyl phosphate + G10596 ⇌ dolichyl phosphate + G10597 | endoplasmic reticulum | 2.4.1.260 | ALG12 [YNR030W] | -
Initiation-specific alpha-1,6-mannosyltransferase (EC 2.4.1.232) (Outer chain elongation protein 1) | GDP-alpha-D-mannose + G10694 ⇌ H+ + GDP + G01813 | endoplasmic reticulum | 2.4.1.232 | OCH1 [YGL038C] | -
GDP-mannose:glycolipid 1,2-alpha-D-mannosyltransferase | 2 GDP-alpha-D-mannose + G00005 ⇌ 2 H+ + 2 GDP + G10526 | endoplasmic reticulum | 2.4.1.131 | ALG11 [YNL048W] | -
GDP-mannose:glycolipid 1,2-alpha-D-mannosyltransferase | 2 GDP-alpha-D-mannose + G10526 ⇌ 2 H+ + 2 GDP + G00006 | endoplasmic reticulum | 2.4.1.131 | ALG11 [YNL048W] | -